One subsystem of Lactobacillus capillatus DSM 19910 (Tjmoutinho/Lactobacillus), a genome-scale metabolic model of Liquorilactobacillus capillatus DSM 19910: 16 reactions and 19 genes.
The model file names no subsystems; reactions are grouped by the subsystem or pathway that their identifiers have in BiGG, VMH, KEGG or MetaCyc, so a group may be only a fragment of its pathway.

1. Methylthioadenosine methylthioribohydrolase, EC 3.2.2.16, 3.2.2.9
   H2O + 5-Methylthioadenosine ⇌ Adenine + 5-Methylthio-D-ribose  (cytosol)
   Genes: 1423731_._3_._peg_._1591 and 1423731_._3_._peg_._1591

2. S-Adenosyl-L-homocysteine homocysteinylribohydrolase, EC 3.2.2.9
   H2O + S-Adenosyl-homocysteine ⇌ Adenine + S-Ribosylhomocysteine  (cytosol)
   Genes: 1423731_._3_._peg_._1591 and 1423731_._3_._peg_._1591

3. Acetyl-CoA:L-homoserine O-acetyltransferase, EC 2.3.1.31
   Acetyl-CoA + L-Homoserine → CoA + O-Acetyl-L-homoserine  (cytosol)
   Genes: 1423731_._3_._peg_._1761

4. O-acetyl-L-homoserine acetate-lyase (L-homocysteine forming)
   H2S2O3 + O-Acetyl-L-homoserine + trdrd → Acetate + H+ + Sulfite + Homocysteine + trdox  (cytosol)
   Genes: 1423731_._3_._peg_._1917

5. 3-Mercaptopyruvate:cyanide sulfurtransferase, EC 2.8.1.2
   Sulfite + Mercaptopyruvate ⇌ Pyruvate + H2S2O3  (cytosol)
   Genes: 1423731_._3_._peg_._1323

6. S-Adenosyl-L-methionine:L-homocysteine S-methyltransferase, EC 2.1.1.10
   S-Adenosyl-L-methionine + Homocysteine → S-Adenosyl-homocysteine + L-Methionine + H+  (cytosol)
   Genes: 1423731_._3_._peg_._1979

7. S-Adenosyl-L-homocysteine hydrolase, EC 3.3.1.1
   H2O + S-Adenosyl-homocysteine ⇌ Homocysteine + Adenosine  (cytosol)
   Genes: 1423731_._3_._peg_._1281 or 1423731_._3_._peg_._1813 or 1423731_._3_._peg_._863

8. 5-Methyltetrahydropteroyltri-L-glutamate:L-homocysteine S-methyltransferase, EC 2.1.1.14
   Homocysteine + 5-Methyltetrahydropteroyltri-L-glutamate ⇌ L-Methionine + Tetrahydropteroyltri-L-glutamate  (cytosol)
   Genes: 1423731_._3_._peg_._547

9. ATP:L-methionine S-adenosyltransferase, EC 2.5.1.6
   H2O + ATP + L-Methionine → Phosphate + PPi + S-Adenosyl-L-methionine + H+  (cytosol)
   Genes: 1423731_._3_._peg_._140

10. 2-keto-4-methylthiobutyrate transamination, EC 2.6.1.5, 2.6.1.57
   L-Glutamate + 4-methylthio 2-oxobutyrate ⇌ 2-Oxoglutarate + L-Methionine  (cytosol)
   Genes: 1423731_._3_._peg_._1729

11. O-acetyl-L-homoserine:hydrogen sulfide S-(3-amino-3-carboxypropyl)transferase, EC 2.5.1.49, 4.2.99.10
   H2S + O-Acetyl-L-homoserine → Acetate + Homocysteine  (cytosol)
   Genes: 1423731_._3_._peg_._1917

12. 3-Mercaptolactate:NAD+ oxidoreductase, EC 1.1.1.27
   NAD + 3-Mercaptolactate ⇌ NADH + H+ + Mercaptopyruvate  (cytosol)
   Genes: 1423731_._3_._peg_._1103 or 1423731_._3_._peg_._124 or 1423731_._3_._peg_._76 or 1423731_._3_._peg_._959

13. Succinyl-CoA:L-homoserine O-succinyltransferase, EC 2.3.1.46
   Succinyl-CoA + L-Homoserine → CoA + O-Succinyl-L-homoserine  (cytosol)
   Genes: 1423731_._3_._peg_._1724 or 1423731_._3_._peg_._1881

14. O4-succinyl-L-homoserine:hydrogen sulfide S-(3-amino-3-carboxypropyl)transferase, EC 2.5.1.-, 2.5.1.48
   H2S + O-Succinyl-L-homoserine → Succinate + Homocysteine  (cytosol)
   Genes: 1423731_._3_._peg_._1917

15. O3-acetyl-L-serine:hydrogen-sulfide 2-amino-2-carboxyethyltransferase, EC 2.5.1.47, 2.5.1.65
   H2S + O-Acetyl-L-serine → Acetate + L-Cysteine  (cytosol)
   Genes: 1423731_._3_._peg_._1124

16. L-Cysteine hydrogen-sulfide-lyase (deaminating; pyruvate-forming), EC 4.1.99.1, 4.4.1.1, 4.4.1.28
   H2O + L-Cysteine → NH3 + Pyruvate + H+ + H2S  (cytosol)
   Genes: 1423731_._3_._peg_._1428

Subsystem: Cysteine and methionine metabolism